Glyoxylate Metabolism in Achromobacter xylosoxidans
Subsystem of Achromobacter xylosoxidans GCA_027529565.1 (cristalzucsd/Achromobacter_xylosoxidans), a genome-scale metabolic model of Achromobacter xylosoxidans. It holds 5 reactions and 5 genes.
The model file names no subsystems; reactions are grouped by the subsystem or pathway that their identifiers have in BiGG, VMH, KEGG or MetaCyc, so a group may be only a fragment of its pathway.

1. Dehydroglycine Hydratase (DHGLYH)
   H+ + Dehydroglycine + H2O -> Glyoxylate + Ammonium  (cytoplasm)
   Genes: G_MCZ8393612__46__1

2. Glycolate dehydrogenase (NAD) (GLYCLTDx), EC 1.1.1.79, 1.1.1.26, 1.1.1.29
   H+ + Glyoxylate + NADH -> Glycolate + NAD+  (cytoplasm)
   Genes: G_MCZ8391985__46__1 or G_MCZ8393626__46__1
   Rhea 18231, 18230; KEGG R00717; MetaNetX MNXR100331

3. Glycolate dehydrogenase (NADP) (GLYCLTDy), EC 1.1.1.79
   H+ + Glyoxylate + NADPH -> Glycolate + NADP+  (cytoplasm)
   Genes: G_MCZ8391985__46__1 or G_MCZ8393626__46__1
   Rhea 10995, 10994; KEGG R00465; MetaNetX MNXR100332

4. Glyoxalate carboligase (GLXCL), EC 4.1.1.47
   H+ + 2 Glyoxylate -> 2-Hydroxy-3-oxopropanoate + CO2  (cytoplasm)
   Genes: G_MCZ8392625__46__1
   Rhea 10138, 10139; KEGG R00013; MetaNetX MNXR100303

5. Glycerate kinase (GLYCK), EC 2.7.1.31
   ATP + (R)-Glycerate -> H+ + 3-Phospho-D-glycerate + ADP  (cytoplasm)
   Genes: G_MCZ8388764__46__1
   Rhea 23518, 23519; KEGG R01514; MetaNetX MNXR100328